# Metabolic pathways - Paracoccus alcaliphilus (part 8 of 8)
KEGG pathway palp01100
Organism: Paracoccus alcaliphilus (Prokaryotes > Bacteria > Alphaproteobacteria > Paracoccus)
Derived from the reference map by orthology, which does not show that the pathway is active here.

Further reactions:
- Glutathione disulfide <=> Glutathione. 2 Glutathione + ROOH <=> Glutathione disulfide + H2O + ROH (R12578, EC 1.11.1.27). Catalysed by glutaredoxin/glutathione-dependent peroxiredoxin: JHW40_13940.
- L-Fucose <=> L-Fucono-1,5-lactone. L-Fucose + NAD+ <=> L-Fucono-1,5-lactone + NADH + H+ (R08926, EC 1.1.1.122). Catalysed by D-threo-aldose 1-dehydrogenase: JHW40_08405.
- (R)-2,3-Dihydroxypropane-1-sulfonate <=> (2R)-3-Sulfolactate. (R)-2,3-Dihydroxypropane-1-sulfonate + 2 NAD+ + H2O <=> (2R)-3-Sulfolactate + 2 NADH + 2 H+ (R09545, EC 1.1.1.308). Catalysed by sulfopropanediol 3-dehydrogenase: hisD (JHW40_23575), hisD (JHW40_23680).
- Nitroalkane <=> Nitrite. Ethylnitronate + Oxygen + Reduced FMN <=> Acetaldehyde + Nitrite + FMN + H2O (R00025, EC 1.13.12.16). Catalysed by nitronate monooxygenase: JHW40_03880, JHW40_07920.
- Peptide <=> L-Proline. Peptide + H2O <=> L-Proline + Peptide (R00135, EC 3.4.11.5). Catalysed by proline iminopeptidase: pip (JHW40_06330).
- 4-Hydroxy-2-oxoglutarate <=> Glyoxylate. 4-Hydroxy-2-oxoglutarate <=> Pyruvate + Glyoxylate (R00470, EC 4.1.3.42). Catalysed by 2-dehydro-3-deoxyphosphogluconate aldolase / (4S)-4-hydroxy-2-oxoglutarate aldolase: eda.
- L-Asparagine <=> L-Aspartate. L-Asparagine + H2O <=> L-Aspartate + Ammonia (R00485, EC 3.5.1.1). Catalysed by L-asparaginase: JHW40_04850.
- ITP <=> IMP. ITP + H2O <=> IMP + Diphosphate (R00720, EC 3.6.1.66). Catalysed by XTP/dITP diphosphohydrolase: rdgB; nucleoside triphosphate diphosphatase: mazG.
- ITP <=> IDP. ATP + IDP <=> ADP + ITP (R00722, EC 2.7.4.6). Catalysed by nucleoside-diphosphate kinase: ndk.
- Ethanol <=> Acetaldehyde. Ethanol + NAD+ <=> Acetaldehyde + NADH + H+ (R00754, EC 1.1.1.1). Catalysed by S-(hydroxymethyl)glutathione dehydrogenase / alcohol dehydrogenase: JHW40_03545.
- Mannitol <=> D-Fructose. Mannitol + NAD+ <=> D-Fructose + NADH + H+ (R00868, EC 1.1.1.67). Catalysed by mannitol 2-dehydrogenase: JHW40_16515.
- D-Ribose <=> D-Ribose 5-phosphate. ATP + D-Ribose <=> ADP + D-Ribose 5-phosphate (R01051, EC 2.7.1.15). Catalysed by ribokinase: JHW40_05590, JHW40_23390.
- O-Acetyl-L-homoserine <=> L-Homocysteine. O-Acetyl-L-homoserine + Hydrogen sulfide <=> L-Homocysteine + Acetate (R01287, EC 2.5.1.49). Catalysed by O-acetylhomoserine (thiol)-lyase: JHW40_13335.
- Acyl-[acyl-carrier protein] <=> trans-2,3-Dehydroacyl-[acyl-carrier protein]. Acyl-[acyl-carrier protein] + NADP+ <=> trans-2,3-Dehydroacyl-[acyl-carrier protein] + NADPH + H+ (R01404, EC 1.3.1.10). Catalysed by enoyl-[acyl-carrier protein] reductase I: JHW40_00990, fabI.
- D-Xylose <=> D-Xylulose (R01432, EC 5.3.1.5). Catalysed by xylose isomerase: xylA.
- Cob(I)alamin <=> Cobamide coenzyme. ATP + Cob(I)alamin <=> Triphosphate + Cobamide coenzyme (R01492, EC 2.5.1.17). Catalysed by cob(I)alamin adenosyltransferase: JHW40_16325; cob(I)alamin adenosyltransferase: cobO.
- Deoxycytidine <=> dCMP. dCMP + H2O <=> Deoxycytidine + Orthophosphate (R01664, EC 3.1.3.5, 3.1.3.89). Catalysed by 5'/3'-nucleotidase: surE; 5'-nucleotidase: JHW40_04725; 5'-nucleotidase / UDP-sugar diphosphatase: JHW40_15065.
- Pyridoxal <=> Pyridoxamine. Pyridoxamine + H2O + Oxygen <=> Pyridoxal + Ammonia + Hydrogen peroxide (R01710, EC 1.4.3.5). Catalysed by pyridoxamine 5'-phosphate oxidase: pdxH.
- Pyridoxal <=> Pyridoxine. Pyridoxine + Oxygen <=> Pyridoxal + Hydrogen peroxide (R01711, EC 1.4.3.5). Catalysed by pyridoxamine 5'-phosphate oxidase: pdxH.
- (R)-S-Lactoylglutathione <=> (R)-Lactate. (R)-S-Lactoylglutathione + H2O <=> Glutathione + (R)-Lactate (R01736, EC 3.1.2.6). Catalysed by hydroxyacylglutathione hydrolase: gloB (JHW40_17455).
- O-Acetyl-L-homoserine <=> L-Homoserine. Acetyl-CoA + L-Homoserine <=> CoA + O-Acetyl-L-homoserine (R01776, EC 2.3.1.31). Catalysed by homoserine O-succinyltransferase/O-acetyltransferase: JHW40_10435.
- Quinate <=> 3-Dehydroquinate. Quinate + NAD+ <=> 3-Dehydroquinate + NADH + H+ (R01872, EC 1.1.1.24). Catalysed by quinate/shikimate dehydrogenase (NAD+): JHW40_19070.
- Quinate <=> 3-Dehydroquinate. Quinate + PQQ <=> PQQH2 + 3-Dehydroquinate (R01873, EC 1.1.5.8). Catalysed by quinate dehydrogenase (quinone): JHW40_19325.
- D-Glucosamine <=> D-Glucosamine 6-phosphate. ATP + D-Glucosamine <=> ADP + D-Glucosamine 6-phosphate (R01961, EC 2.7.1.8). Catalysed by glucosamine kinase: JHW40_15200.
- O-Acetyl-L-homoserine <=> L-Homocysteine. O-Acetyl-L-homoserine + Thiosulfate + Thioredoxin + H+ <=> L-Homocysteine + Sulfite + Thioredoxin disulfide + Acetate (R02026). Catalysed by cystathionine gamma-synthase: JHW40_08035; O-acetylhomoserine (thiol)-lyase: JHW40_13335.
- Imidazole-4-acetaldehyde <=> Imidazole-4-acetate. Imidazole-4-acetaldehyde + NAD+ + H2O <=> Imidazole-4-acetate + NADH + H+ (R04065, EC 1.2.1.3). Catalysed by aldehyde dehydrogenase (NAD+): JHW40_01850, JHW40_08000.
- (S)-Lactaldehyde <=> (S)-Lactate. (S)-Lactaldehyde + NAD+ + H2O <=> (S)-Lactate + NADH + H+ (R01446, EC 1.2.1.22). Catalysed by lactaldehyde dehydrogenase / glycolaldehyde dehydrogenase: aldA.
- Nicotinamide-beta-riboside <=> Nicotinamide. Nicotinamide-beta-riboside + Orthophosphate <=> Nicotinamide + alpha-D-Ribose 1-phosphate (R02294, EC 2.4.2.1). Catalysed by purine-nucleoside phosphorylase: JHW40_00485.
- Nicotinamide-beta-riboside <=> Nicotinamide D-ribonucleotide. Nicotinamide D-ribonucleotide + H2O <=> Nicotinamide-beta-riboside + Orthophosphate (R02323, EC 3.1.3.5). Catalysed by 5'/3'-nucleotidase: surE; 5'-nucleotidase / UDP-sugar diphosphatase: JHW40_15065.
- Nicotinamide D-ribonucleotide <=> NAD+. NAD+ + H2O <=> AMP + Nicotinamide D-ribonucleotide (R00103, EC 3.6.1.9). Catalysed by nucleoside triphosphate diphosphatase: mazG.
- Nicotinamide D-ribonucleotide <=> NAD+. ATP + Nicotinamide D-ribonucleotide <=> Diphosphate + NAD+ (R00137, EC 2.7.7.18). Catalysed by nicotinate-nucleotide adenylyltransferase: JHW40_13235.
- Nicotinamide D-ribonucleotide <=> Nicotinate D-ribonucleotide. Nicotinamide D-ribonucleotide + H2O <=> Nicotinate D-ribonucleotide + Ammonia (R02322, EC 3.5.1.42). Catalysed by nicotinamide-nucleotide amidase: JHW40_13135.
- 2,4-Diketo-3-deoxy-L-fuconate <=> (S)-Lactate. 2,4-Diketo-3-deoxy-L-fuconate + H2O <=> (S)-Lactate + Pyruvate (R10691, EC 3.7.1.26). Catalysed by 2,4-didehydro-3-deoxy-L-rhamnonate hydrolase: JHW40_08680.
- Deoxycytidine <=> Deoxyuridine. Deoxycytidine + H2O <=> Deoxyuridine + Ammonia (R02485, EC 3.5.4.5). Catalysed by cytidine deaminase: JHW40_10105.
- Deoxyuridine <=> dUMP. ATP + Deoxyuridine <=> ADP + dUMP (R02099, EC 2.7.1.21). Catalysed by thymidine kinase: JHW40_07705.
- Deoxyuridine <=> dUMP. dUMP + H2O <=> Deoxyuridine + Orthophosphate (R02102, EC 3.1.3.5, 3.1.3.89). Catalysed by 5'/3'-nucleotidase: surE; 5'-nucleotidase: JHW40_04725; 5'-nucleotidase / UDP-sugar diphosphatase: JHW40_15065.
- Deoxyuridine <=> Uracil. Deoxyuridine + Orthophosphate <=> Uracil + 2-Deoxy-D-ribose 1-phosphate (R02484, EC 2.4.2.4, 2.4.2.1). Catalysed by thymidine phosphorylase: JHW40_10110; purine-nucleoside phosphorylase: JHW40_00485.
- (R)-Lactaldehyde <=> Methylglyoxal. (R)-Lactaldehyde + NAD+ <=> Methylglyoxal + NADH + H+ (R02527, EC 1.1.1.79). Catalysed by glyoxylate/hydroxypyruvate reductase: JHW40_06685.
- (R)-S-Lactoylglutathione <=> Methylglyoxal. (R)-S-Lactoylglutathione <=> Glutathione + Methylglyoxal (R02530, EC 4.4.1.5). Catalysed by lactoylglutathione lyase: JHW40_09155, JHW40_16275.
- beta-D-Fructose 6-phosphate <=> alpha-D-Glucose 6-phosphate. alpha-D-Glucose 6-phosphate <=> beta-D-Fructose 6-phosphate (R02740, EC 5.3.1.9). Catalysed by glucose-6-phosphate isomerase: pgi.
- 2-Deoxy-D-ribose 1-phosphate <=> 2-Deoxy-D-ribose 5-phosphate (R02749, EC 5.4.2.7). Catalysed by phosphopentomutase: JHW40_10115.
- 2-Deoxy-D-ribose 5-phosphate <=> D-Glyceraldehyde 3-phosphate. 2-Deoxy-D-ribose 5-phosphate <=> D-Glyceraldehyde 3-phosphate + Acetaldehyde (R01066, EC 4.1.2.4). Catalysed by deoxyribose-phosphate aldolase: deoC (JHW40_01855).
- 2-Deoxy-D-ribose 5-phosphate <=> Deoxyribose. 2-Deoxy-D-ribose 5-phosphate + ADP <=> Deoxyribose + ATP (R02750, EC 2.7.1.15). Catalysed by ribokinase: JHW40_05590, JHW40_23390.
- 3-Oxoacyl-[acyl-carrier protein] <=> (3R)-3-Hydroxyacyl-[acyl-carrier protein]. (3R)-3-Hydroxyacyl-[acyl-carrier protein] + NADP+ <=> 3-Oxoacyl-[acyl-carrier protein] + NADPH + H+ (R02767, EC 1.1.1.100). Catalysed by 3-oxoacyl-[acyl-carrier protein] reductase: JHW40_05210, fabG.
- (3R)-3-Hydroxyacyl-[acyl-carrier protein] <=> trans-2,3-Dehydroacyl-[acyl-carrier protein]. (3R)-3-Hydroxyacyl-[acyl-carrier protein] <=> trans-2,3-Dehydroacyl-[acyl-carrier protein] + H2O (R10208, EC 4.2.1.59). Catalysed by 3-hydroxyacyl-[acyl-carrier protein] dehydratase / trans-2-decenoyl-[acyl-carrier protein] isomerase: fabA; 3-hydroxyacyl-[acyl-carrier-protein] dehydratase: fabZ.
- UDP-N-acetylmuramoyl-L-alanine <=> UDP-N-acetylmuramoyl-L-alanyl-D-glutamate. ATP + UDP-N-acetylmuramoyl-L-alanine + D-Glutamate <=> ADP + Orthophosphate + UDP-N-acetylmuramoyl-L-alanyl-D-glutamate (R02783, EC 6.3.2.9). Catalysed by UDP-N-acetylmuramoylalanine--D-glutamate ligase: JHW40_17850.
- UDP-N-acetylmuramoyl-L-alanyl-gamma-D-glutamyl-L-lysine <=> UDPMurNAc(oyl-L-Ala-D-gamma-Glu-L-Lys-D-Ala-D-Ala). ATP + UDP-N-acetylmuramoyl-L-alanyl-gamma-D-glutamyl-L-lysine + D-Alanyl-D-alanine <=> ADP + Orthophosphate + UDPMurNAc(oyl-L-Ala-D-gamma-Glu-L-Lys-D-Ala-D-Ala) (R04573, EC 6.3.2.10). Catalysed by UDP-N-acetylmuramoyl-tripeptide--D-alanyl-D-alanine ligase: murF.
- UDPMurNAc(oyl-L-Ala-D-gamma-Glu-L-Lys-D-Ala-D-Ala) <=> MurAc(oyl-L-Ala-D-gamma-Glu-L-Lys-D-Ala-D-Ala)-diphospho-undecaprenol. UDPMurNAc(oyl-L-Ala-D-gamma-Glu-L-Lys-D-Ala-D-Ala) + di-trans,poly-cis-Undecaprenyl phosphate <=> UMP + MurAc(oyl-L-Ala-D-gamma-Glu-L-Lys-D-Ala-D-Ala)-diphospho-undecaprenol (R05629, EC 2.7.8.13). Catalysed by phospho-N-acetylmuramoyl-pentapeptide-transferase: JHW40_17855.
- MurAc(oyl-L-Ala-D-gamma-Glu-L-Lys-D-Ala-D-Ala)-diphospho-undecaprenol <=> Undecaprenyl-diphospho-N-acetylmuramoyl-(N-acetylglucosamine)-L-alanyl-gamma-D-glutamyl-L-lysyl-D-alanyl-D-alanine. MurAc(oyl-L-Ala-D-gamma-Glu-L-Lys-D-Ala-D-Ala)-diphospho-undecaprenol + UDP-N-acetyl-alpha-D-glucosamine <=> Undecaprenyl-diphospho-N-acetylmuramoyl-(N-acetylglucosamine)-L-alanyl-gamma-D-glutamyl-L-lysyl-D-alanyl-D-alanine + UDP (R05662, EC 2.4.1.227). Catalysed by UDP-N-acetylglucosamine--N-acetylmuramyl-(pentapeptide) pyrophosphoryl-undecaprenol N-acetylglucosamine transferase: JHW40_07280.
- XTP <=> Xanthosine 5'-phosphate. XTP + H2O <=> Xanthosine 5'-phosphate + Diphosphate (R02720, EC 3.6.1.66). Catalysed by XTP/dITP diphosphohydrolase: rdgB.
- Pantetheine <=> Pantetheine 4'-phosphate. ATP + Pantetheine <=> ADP + Pantetheine 4'-phosphate (R02971, EC 2.7.1.33). Catalysed by type III pantothenate kinase: JHW40_07250.
- UDP-N-acetylmuramoyl-L-alanine <=> UDP-N-acetylmuramate. ATP + UDP-N-acetylmuramate + L-Alanine <=> ADP + Orthophosphate + UDP-N-acetylmuramoyl-L-alanine (R03193, EC 6.3.2.8). Catalysed by UDP-N-acetylmuramate--alanine ligase: JHW40_07285.
- O-Acetyl-L-homoserine <=> L-Cystathionine. O-Acetyl-L-homoserine + L-Cysteine <=> L-Cystathionine + Acetate (R03217, EC 2.5.1.48). Catalysed by cystathionine gamma-synthase: JHW40_08035.
- 4-Trimethylammoniobutanal <=> 4-Trimethylammoniobutanoate. 4-Trimethylammoniobutanal + NAD+ + H2O <=> 4-Trimethylammoniobutanoate + NADH + H+ (R03283, EC 1.2.1.3). Catalysed by aldehyde dehydrogenase (NAD+): JHW40_01850, JHW40_08000.
- 2-Carboxy-2,5-dihydro-5-oxofuran-2-acetate <=> 3-Carboxy-cis,cis-muconate (R03307, EC 5.5.1.2). Catalysed by 3-carboxy-cis,cis-muconate cycloisomerase: JHW40_19380.
- 3-Carboxy-cis,cis-muconate <=> 3,4-Dihydroxybenzoate. 3,4-Dihydroxybenzoate + Oxygen <=> 3-Carboxy-cis,cis-muconate (R01631, EC 1.13.11.3). Catalysed by protocatechuate 3,4-dioxygenase, alpha subunit: pcaG (JHW40_19385); protocatechuate 3,4-dioxygenase, beta subunit: pcaH (JHW40_19390).
- 2-Carboxy-2,5-dihydro-5-oxofuran-2-acetate <=> 2-Oxo-2,3-dihydrofuran-5-acetate. 2-Carboxy-2,5-dihydro-5-oxofuran-2-acetate <=> 2-Oxo-2,3-dihydrofuran-5-acetate + CO2 (R03470, EC 4.1.1.44). Catalysed by 4-carboxymuconolactone decarboxylase: JHW40_07215, pcaC (JHW40_19395).
- 2',3'-Cyclic AMP <=> 3'-AMP. 2',3'-Cyclic AMP + H2O <=> 3'-AMP (R03537, EC 3.1.4.16). Catalysed by 2',3'-cyclic-nucleotide 2'-phosphodiesterase / 3'-nucleotidase: JHW40_10525; 2',3'-cyclic-nucleotide 2'-phosphodiesterase: JHW40_14080.
- 3'-AMP <=> Adenosine. 3'-AMP + H2O <=> Adenosine + Orthophosphate (R01562, EC 3.1.3.6). Catalysed by 2',3'-cyclic-nucleotide 2'-phosphodiesterase / 3'-nucleotidase: JHW40_10525; 5'/3'-nucleotidase: surE.
- 2',3'-Cyclic UMP <=> 3'-UMP. 2',3'-Cyclic UMP + H2O <=> 3'-UMP (R03538, EC 3.1.4.16). Catalysed by 2',3'-cyclic-nucleotide 2'-phosphodiesterase / 3'-nucleotidase: JHW40_10525; 2',3'-cyclic-nucleotide 2'-phosphodiesterase: JHW40_14080.
- 3'-UMP <=> Uridine. 3'-UMP + H2O <=> Uridine + Orthophosphate (R01877, EC 3.1.3.6). Catalysed by 2',3'-cyclic-nucleotide 2'-phosphodiesterase / 3'-nucleotidase: JHW40_10525; 5'/3'-nucleotidase: surE.
- Carbamate <=> Carbamoyl phosphate. ATP + Carbamate <=> ADP + Carbamoyl phosphate (R01395, EC 6.3.5.5). Catalysed by carbamoyl-phosphate synthase large subunit: carB; carbamoyl-phosphate synthase small subunit: carA.
- D-Allose 6-phosphate <=> D-Allulose 6-phosphate (R09030, EC 5.3.1.6). Catalysed by ribose 5-phosphate isomerase B: rpiB.
- L-Selenocysteine <=> L-Alanine + Hydrogen selenide. L-Selenocysteine + Reduced acceptor <=> Hydrogen selenide + L-Alanine + Acceptor (R03599, EC 4.4.1.16). Catalysed by cysteine desulfurase / selenocysteine lyase: JHW40_17305.
- Hydrogen selenide <=> Selenophosphoric acid. ATP + Hydrogen selenide + H2O <=> AMP + Selenophosphoric acid + Orthophosphate (R03595, EC 2.7.9.3). Catalysed by selenide, water dikinase: selD (JHW40_10305).
- Selenophosphoric acid <=> L-Selenocysteinyl-tRNA(Sec). L-Seryl-tRNA(Sec) + Selenophosphoric acid <=> L-Selenocysteinyl-tRNA(Sec) + Orthophosphate (R08219, EC 2.9.1.1). Catalysed by L-seryl-tRNA(Ser) seleniumtransferase: JHW40_20890, JHW40_21020.
- Glutaminyl-tRNA <=> L-Glutamyl-tRNA(Gln). Glutaminyl-tRNA + L-Glutamate + Orthophosphate + ADP <=> L-Glutamyl-tRNA(Gln) + L-Glutamine + ATP + H2O (R03905, EC 6.3.5.7). Catalysed by aspartyl-tRNA(Asn)/glutamyl-tRNA(Gln) amidotransferase subunit A: gatA (JHW40_01230), JHW40_03980; aspartyl-tRNA(Asn)/glutamyl-tRNA(Gln) amidotransferase subunit B: gatB (JHW40_15990); aspartyl-tRNA(Asn)/glutamyl-tRNA(Gln) amidotransferase subunit C: gatC (JHW40_01235).
- 2',3'-Cyclic CMP <=> 3'-CMP. 2',3'-Cyclic CMP + H2O <=> 3'-CMP (R03929, EC 3.1.4.16). Catalysed by 2',3'-cyclic-nucleotide 2'-phosphodiesterase / 3'-nucleotidase: JHW40_10525; 2',3'-cyclic-nucleotide 2'-phosphodiesterase: JHW40_14080.
- 3'-CMP <=> Cytidine. 3'-CMP + H2O <=> Cytidine + Orthophosphate (R02370, EC 3.1.3.6). Catalysed by 2',3'-cyclic-nucleotide 2'-phosphodiesterase / 3'-nucleotidase: JHW40_10525; 5'/3'-nucleotidase: surE.
- 3-Hydroxyisovaleryl-CoA <=> 3-Methylcrotonyl-CoA. 3-Hydroxyisovaleryl-CoA <=> 3-Methylcrotonyl-CoA + H2O (R04137, EC 4.2.1.17). Catalysed by 3-hydroxyacyl-CoA dehydrogenase / enoyl-CoA hydratase / 3-hydroxybutyryl-CoA epimerase: JHW40_11165, JHW40_22835.
- (2S,3S)-3-Hydroxy-2-methylbutanoyl-CoA <=> 2-Methylacetoacetyl-CoA. (2S,3S)-3-Hydroxy-2-methylbutanoyl-CoA + NAD+ <=> 2-Methylacetoacetyl-CoA + NADH + H+ (R04203, EC 1.1.1.35). Catalysed by 3-hydroxyacyl-CoA dehydrogenase / enoyl-CoA hydratase / 3-hydroxybutyryl-CoA epimerase: JHW40_11165, JHW40_22835.
- (2S,3S)-3-Hydroxy-2-methylbutanoyl-CoA <=> 2-Methylbut-2-enoyl-CoA. (2S,3S)-3-Hydroxy-2-methylbutanoyl-CoA <=> 2-Methylbut-2-enoyl-CoA + H2O (R04204, EC 4.2.1.17). Catalysed by 3-hydroxyacyl-CoA dehydrogenase / enoyl-CoA hydratase / 3-hydroxybutyryl-CoA epimerase: JHW40_11165, JHW40_22835.
- (1E)-4-Oxobut-1-ene-1,2,4-tricarboxylate <=> (1E,3E)-4-Hydroxybuta-1,3-diene-1,2,4-tricarboxylate (R07839, EC 5.3.2.8). Catalysed by 4-oxalomesaconate tautomerase: JHW40_22765.
- Phenylpropanoate <=> cis-3-(Carboxy-ethyl)-3,5-cyclo-hexadiene-1,2-diol. Phenylpropanoate + Oxygen + NADH + H+ <=> cis-3-(Carboxy-ethyl)-3,5-cyclo-hexadiene-1,2-diol + NAD+ (R06782, EC 1.14.12.19). Catalysed by 3-phenylpropionate/trans-cinnamate dioxygenase ferredoxin reductase component: JHW40_20000, JHW40_23615.
- 5-Hydroxyindoleacetaldehyde <=> 5-Hydroxyindoleacetate. 5-Hydroxyindoleacetaldehyde + NAD+ + H2O <=> 5-Hydroxyindoleacetate + H+ + NADH (R04903, EC 1.2.1.3). Catalysed by aldehyde dehydrogenase (NAD+): JHW40_01850, JHW40_08000.
- L-Selenocysteine <=> L-Selenocystathionine. O-Phosphorylhomoserine + L-Selenocysteine <=> L-Selenocystathionine + Orthophosphate (R04944, EC 2.5.1.48). Catalysed by cystathionine gamma-synthase: JHW40_08035.
- L-Selenocystathionine <=> Selenohomocysteine. L-Selenocystathionine + H2O <=> Selenohomocysteine + Ammonia + Pyruvate (R04941, EC 4.4.1.13). Catalysed by cysteine-S-conjugate beta-lyase: JHW40_06265.
- Selenohomocysteine <=> L-Selenomethionine. Selenohomocysteine + 5-Methyltetrahydropteroyltri-L-glutamate <=> L-Selenomethionine + Tetrahydropteroyltri-L-glutamate (R09365, EC 2.1.1.13). Catalysed by 5-methyltetrahydrofolate--homocysteine methyltransferase: metH, JHW40_10345, bmt.
- L-Selenomethionine <=> Selenomethionyl-tRNA(Met). ATP + L-Selenomethionine + tRNA(Met) <=> AMP + Diphosphate + Selenomethionyl-tRNA(Met) (R04773, EC 6.1.1.10). Catalysed by methionyl-tRNA synthetase: JHW40_13905.
- L-Selenocysteine <=> L-Selenocystathionine. O-Succinyl-L-homoserine + L-Selenocysteine <=> L-Selenocystathionine + Succinate (R04946, EC 2.5.1.48). Catalysed by cystathionine gamma-synthase: JHW40_08035.
- 2',3'-Cyclic GMP <=> Guanosine 3'-phosphate. 2',3'-Cyclic GMP + H2O <=> Guanosine 3'-phosphate (R05135, EC 3.1.4.16). Catalysed by 2',3'-cyclic-nucleotide 2'-phosphodiesterase / 3'-nucleotidase: JHW40_10525; 2',3'-cyclic-nucleotide 2'-phosphodiesterase: JHW40_14080.
- Guanosine 3'-phosphate <=> Guanosine. Guanosine 3'-phosphate + H2O <=> Guanosine + Orthophosphate (R02148, EC 3.1.3.6). Catalysed by 2',3'-cyclic-nucleotide 2'-phosphodiesterase / 3'-nucleotidase: JHW40_10525; 5'/3'-nucleotidase: surE.
- Ethanol <=> Acetaldehyde. Ethanol + 2 Ferricytochrome c <=> 2 Ferrocytochrome c + Acetaldehyde + 2 H+ (R05198, EC 1.1.2.8). Catalysed by alcohol dehydrogenase (cytochrome c): JHW40_12335.
- trans-3-Chloroacrylic acid <=> trans-3-Chloroallyl aldehyde. trans-3-Chloroallyl aldehyde + H2O <=> trans-3-Chloroacrylic acid + 2 H+ (R05237, EC 1.2.1.3). Catalysed by aldehyde dehydrogenase (NAD+): JHW40_01850, JHW40_08000.
- trans-3-Chloroallyl aldehyde <=> trans-3-Chloro-2-propene-1-ol. trans-3-Chloro-2-propene-1-ol + NAD+ <=> trans-3-Chloroallyl aldehyde + NADH + H+ (R05233, EC 1.1.1.1). Catalysed by S-(hydroxymethyl)glutathione dehydrogenase / alcohol dehydrogenase: JHW40_03545.
- cis-3-Chloroacrylic acid <=> cis-3-Chloroallyl aldehyde. cis-3-Chloroallyl aldehyde + H2O <=> cis-3-Chloroacrylic acid + 2 H+ (R05238, EC 1.2.1.3). Catalysed by aldehyde dehydrogenase (NAD+): JHW40_01850, JHW40_08000.
- cis-3-Chloroallyl aldehyde <=> cis-3-Chloro-2-propene-1-ol. cis-3-Chloro-2-propene-1-ol + NAD+ <=> cis-3-Chloroallyl aldehyde + NADH + H+ (R05234, EC 1.1.1.1). Catalysed by S-(hydroxymethyl)glutathione dehydrogenase / alcohol dehydrogenase: JHW40_03545.
- Chloroacetic acid <=> Chloroacetaldehyde. Chloroacetaldehyde + NAD+ + H2O <=> Chloroacetic acid + NADH + H+ (R05286, EC 1.2.1.3). Catalysed by aldehyde dehydrogenase (NAD+): JHW40_01850, JHW40_08000.
- Chloroacetaldehyde <=> 2-Chloroethanol. 2-Chloroethanol + 2 Ferricytochrome c <=> Chloroacetaldehyde + 2 Ferrocytochrome c + 2 H+ (R05285, EC 1.1.2.8). Catalysed by alcohol dehydrogenase (cytochrome c): JHW40_12335.
- Chloroacetaldehyde <=> 2-Chloroethanol. 2-Chloroethanol + 2 Ferricytochrome cL <=> Chloroacetaldehyde + 2 Ferrocytochrome cL + 2 H+ (R09128, EC 1.1.2.7). Catalysed by methanol dehydrogenase (cytochrome c) subunit 1: JHW40_10400; methanol dehydrogenase (cytochrome c) subunit 2: JHW40_10385.
- cis-2-Chloro-4-carboxymethylenebut-2-en-1,4-olide <=> 2-Chloromaleylacetate. cis-2-Chloro-4-carboxymethylenebut-2-en-1,4-olide + H2O <=> 2-Chloromaleylacetate (R05511, EC 3.1.1.45). Catalysed by carboxymethylenebutenolidase: JHW40_20615.
- 4-Chlorocatechol <=> 5-Chloro-2-hydroxymuconic semialdehyde. 4-Chlorocatechol + Oxygen <=> 5-Chloro-2-hydroxymuconic semialdehyde (R05406, EC 1.13.11.2). Catalysed by catechol 2,3-dioxygenase: JHW40_04875.
- Cobalt-precorrin 3 <=> Cobalt-precorrin 4. Cobalt-precorrin 3 + S-Adenosyl-L-methionine <=> Cobalt-precorrin 4 + S-Adenosyl-L-homocysteine (R05809, EC 2.1.1.131). Catalysed by precorrin-3B C17-methyltransferase / cobalt-factor III methyltransferase: cobJ.
- 2-Fluorobenzoate <=> 2-Fluorocyclohexadiene-cis,cis-1,2-diol-1-carboxylate. 2-Fluorobenzoate + NADH + H+ + Oxygen <=> 2-Fluorocyclohexadiene-cis,cis-1,2-diol-1-carboxylate + NAD+ (R08100, EC 1.14.12.10). Catalysed by benzoate/toluate 1,2-dioxygenase subunit alpha: JHW40_08085; benzoate/toluate 1,2-dioxygenase subunit beta: benB.
- 3-Fluorobenzoate <=> 5-Fluorocyclohexadiene-cis,cis-1,2-diol-1-carboxylate. 3-Fluorobenzoate + NADH + H+ + Oxygen <=> 5-Fluorocyclohexadiene-cis,cis-1,2-diol-1-carboxylate + NAD+ (R08109, EC 1.14.12.10). Catalysed by benzoate/toluate 1,2-dioxygenase subunit alpha: JHW40_08085; benzoate/toluate 1,2-dioxygenase subunit beta: benB.
- 5-Fluorocyclohexadiene-cis,cis-1,2-diol-1-carboxylate <=> 4-Fluorocatechol. 5-Fluorocyclohexadiene-cis,cis-1,2-diol-1-carboxylate + NAD+ <=> 4-Fluorocatechol + NADH + CO2 + H+ (R08112, EC 1.3.1.25). Catalysed by dihydroxycyclohexadiene carboxylate dehydrogenase: JHW40_08100.
- 4-Fluorocatechol <=> 3-Fluoro-cis,cis-muconate. 4-Fluorocatechol + Oxygen <=> 3-Fluoro-cis,cis-muconate (R08115, EC 1.13.11.1). Catalysed by catechol 1,2-dioxygenase: catA.
- 3-Fluoro-cis,cis-muconate <=> 4-Fluoromuconolactone (R08116, EC 5.5.1.1). Catalysed by muconate cycloisomerase: JHW40_08070.
- 4-Fluoromuconolactone <=> 2-Maleylacetate. 4-Fluoromuconolactone + H2O <=> 2-Maleylacetate + Hydrofluoric acid (R08121, EC 3.1.1.45). Catalysed by carboxymethylenebutenolidase: JHW40_20615.
- 4-Fluorobenzoate <=> 4-Fluorocyclohexadiene-cis,cis-1,2-diol-1-carboxylate. 4-Fluorobenzoate + NADH + H+ + Oxygen <=> 4-Fluorocyclohexadiene-cis,cis-1,2-diol-1-carboxylate + NAD+ (R08110, EC 1.14.12.10). Catalysed by benzoate/toluate 1,2-dioxygenase subunit alpha: JHW40_08085; benzoate/toluate 1,2-dioxygenase subunit beta: benB.
- 4-Fluorocyclohexadiene-cis,cis-1,2-diol-1-carboxylate <=> 4-Fluorocatechol. 4-Fluorocyclohexadiene-cis,cis-1,2-diol-1-carboxylate + NAD+ <=> 4-Fluorocatechol + NADH + CO2 + H+ (R08113, EC 1.3.1.25). Catalysed by dihydroxycyclohexadiene carboxylate dehydrogenase: JHW40_08100.
- Ethanol <=> Acetaldehyde. Ethanol + 2 Ferricytochrome cL <=> Acetaldehyde + 2 Ferrocytochrome cL + 2 H+ (R09127, EC 1.1.2.7). Catalysed by methanol dehydrogenase (cytochrome c) subunit 1: JHW40_10400; methanol dehydrogenase (cytochrome c) subunit 2: JHW40_10385.
- 1D-chiro-Inositol <=> 1-Keto-D-chiro-inositol. 1D-chiro-Inositol + NAD+ <=> 1-Keto-D-chiro-inositol + NADH + H+ (R09951, EC 1.1.1.369). Catalysed by myo-inositol 2-dehydrogenase / D-chiro-inositol 1-dehydrogenase: JHW40_02470, JHW40_09420, iolG.
- Linamarin <=> Acetone cyanohydrin. Linamarin + H2O <=> Acetone cyanohydrin + beta-D-Glucose (R10040, EC 3.2.1.21). Catalysed by beta-glucosidase: JHW40_19520.
- (S)-2-Aminobutanoate <=> 2-Oxobutanoate. (S)-2-Aminobutanoate + 2-Oxoglutarate <=> 2-Oxobutanoate + L-Glutamate (R10991, EC 2.6.1.42). Catalysed by branched-chain amino acid aminotransferase: JHW40_05860.
- (S)-2-Aminobutanoate <=> gamma-L-Glutamyl-L-2-aminobutyrate. ATP + L-Glutamate + (S)-2-Aminobutanoate <=> ADP + Orthophosphate + gamma-L-Glutamyl-L-2-aminobutyrate (R10993, EC 6.3.2.2). Catalysed by glutamate---cysteine ligase: JHW40_08905.
- gamma-L-Glutamyl-L-2-aminobutyrate <=> Ophthalmate. ATP + gamma-L-Glutamyl-L-2-aminobutyrate + Glycine <=> ADP + Orthophosphate + Ophthalmate (R10994, EC 6.3.2.3). Catalysed by glutathione synthase: gshB.
- H. pylori KDO2-lipid IVA <=> Stearoyl-KDO2-lipid IVA. Octadecanoyl-[acyl-carrier protein] + H. pylori KDO2-lipid IVA <=> Stearoyl-KDO2-lipid IVA + Acyl-carrier protein (R12193, EC 2.3.1.-). Catalysed by Kdo2-lipid IVA lauroyltransferase/acyltransferase: JHW40_15040.
- Acyl-[acyl-carrier protein] <=> Acyl phosphate. Acyl-[acyl-carrier protein] + Orthophosphate <=> Acyl phosphate + Acyl-carrier protein (R12240, EC 2.3.1.274). Catalysed by phosphate acyltransferase: plsX (JHW40_09065).
- Daidzin <=> Daidzein. Daidzin + H2O <=> Daidzein + beta-D-Glucose (R13051, EC 3.2.1.21). Catalysed by beta-glucosidase: JHW40_19520.
- D-Cysteate <=> Pyruvate. D-Cysteate + H2O <=> Pyruvate + HSO3- + Ammonia (R13759). Catalysed by L-cysteate sulfo-lyase: JHW40_23605.
- Acyl-[acyl-carrier protein] + Malonyl-[acyl-carrier protein] <=> 3-Oxoacyl-[acyl-carrier protein] + CO2 + Acyl-carrier protein (R02768, EC 2.3.1.179, 2.3.1.41). Catalysed by 3-oxoacyl-[acyl-carrier-protein] synthase I: fabB, JHW40_22245; 3-oxoacyl-[acyl-carrier-protein] synthase II: fabF.

Other genes on the map:
- ccoN (JHW40_08940): cytochrome-c oxidase, cbb3-type subunit I [K00404; EC 7.1.1.9]
- ccoO (JHW40_08935): cytochrome c oxidase cbb3-type subunit II [K00405]
- ccoP (JHW40_08925): cytochrome c oxidase cbb3-type subunit III [K00406]
- petA (JHW40_05605): ubiquinol-cytochrome c reductase iron-sulfur subunit [K00411; EC 7.1.1.8]
- JHW40_05600: cytochrome b N-terminal domain-containing protein [K00412]
- cydX (JHW40_18110): cytochrome bd-I oxidase subunit CydX [K00424; EC 7.1.1.7]
- JHW40_16885: F0F1 ATP synthase subunit A [K02108]
- JHW40_17440: F0F1 ATP synthase subunit alpha [K02111; EC 7.1.2.2, 7.2.2.1]
- atpD (JHW40_17425): F0F1 ATP synthase subunit beta [K02112; EC 7.1.2.2, 7.2.2.1]
- JHW40_17445: F0F1 ATP synthase subunit delta [K02113]
- JHW40_01110: cytochrome c oxidase subunit 1 [K02274; EC 7.1.1.9]
- ctaD (JHW40_07625): cytochrome c oxidase subunit I [K02274; EC 7.1.1.9]
- coxB (JHW40_10985): cytochrome c oxidase subunit II [K02275; EC 7.1.1.9]
- JHW40_11005: cytochrome c oxidase subunit 3 [K02276; EC 7.1.1.9]
- JHW40_17870: penicillin-binding protein 2 [K03587; EC 3.4.16.4]
- mtgA (JHW40_04980): monofunctional biosynthetic peptidoglycan transglycosylase [K03814; EC 2.4.99.28]
- JHW40_15310: NAD(P)/FAD-dependent oxidoreductase [K03885; EC 1.6.5.9]
- JHW40_16925: PBP1A family penicillin-binding protein [K05366; EC 2.4.99.28, 3.4.16.4]
- mrdA (JHW40_06675): penicillin-binding protein 2 [K05515; EC 3.4.16.4]
- JHW40_07700: D-alanyl-D-alanine carboxypeptidase [K07258; EC 3.4.16.4]
- JHW40_15630: serine hydrolase [K07258; EC 3.4.16.4]
- dacB (JHW40_13240): D-alanyl-D-alanine carboxypeptidase/D-alanyl-D-alanine-endopeptidase [K07259; EC 3.4.16.4, 3.4.21.-]
- JHW40_08160: c-type cytochrome [K08738]
- JHW40_10540: c-type cytochrome [K08738]
- JHW40_18895: cytochrome c family protein [K08738]
- ctaD (JHW40_22065): cytochrome c oxidase subunit I [K15408; EC 7.1.1.9]
- moxJ (JHW40_10395): mxaJ protein [K16254]
- moxG (JHW40_10390): cytochrome c-L [K16255]

Modules complete in this genome:
- Valine/isoleucine biosynthesis, pyruvate => valine / 2-oxobutanoate => isoleucine (M00019)
- Serine biosynthesis, glycerate-3P => serine (M00020)
- Cysteine biosynthesis, serine => cysteine (M00021)
- Shikimate pathway, phosphoenolpyruvate + erythrose-4P => chorismate (M00022)
- Tryptophan biosynthesis, chorismate => tryptophan (M00023)
- Ornithine biosynthesis, glutamate => ornithine (M00028)
- De novo purine biosynthesis, PRPP + glutamine => IMP (M00048)
- Adenine ribonucleotide biosynthesis, IMP => ADP,ATP (M00049)
- Guanine ribonucleotide biosynthesis, IMP => GDP,GTP (M00050)
- Pyrimidine ribonucleotide biosynthesis, UMP => UDP/UTP,CDP/CTP (M00052)
- Cytochrome c oxidase, cbb3-type (M00156)
- Polyamine biosynthesis, arginine => ornithine => putrescine (M00134)
- Ectoine biosynthesis, aspartate => ectoine (M00033)
- Deoxyribonucleotide biosynthesis, ADP/GDP/CDP/UDP => dATP/dGTP/dCTP/dUTP (M00053)
- beta-Oxidation, acyl-CoA synthesis (M00086)
- Glucuronate degradation, glucuronate => pyruvate + glyceraldehyde-3P (M00061)
- C1-unit interconversion, prokaryotes (M00140)
- Cytochrome bd ubiquinol oxidase (M00153)
- Histidine degradation, histidine => N-formiminoglutamate => glutamate (M00045)
- Succinate dehydrogenase, prokaryotes (M00149)
- Citrate cycle, first carbon oxidation, oxaloacetate => 2-oxoglutarate (M00010)
- Citrate cycle, second carbon oxidation, 2-oxoglutarate => oxaloacetate (M00011)
- Glyoxylate cycle (M00012)
- Glycolysis, core module involving three-carbon compounds (M00002)
- Gluconeogenesis, oxaloacetate => fructose-6P (M00003)
- PRPP biosynthesis, ribose-5P => PRPP (M00005)
- Glycolysis (Embden-Meyerhof pathway), glucose => pyruvate (M00001)
- NAD biosynthesis, aspartate => quinolinate => NAD (M00115)
- Glutathione biosynthesis, glutamate => glutathione (M00118)
- Pentose phosphate pathway, non-oxidative phase, fructose-6P => ribose-5P (M00007)
- Entner-Doudoroff pathway, glucose-6P => glyceraldehyde-3P + pyruvate (M00008)
- Citrate cycle (TCA cycle, Krebs cycle) (M00009)
- Proline biosynthesis, glutamate => proline (M00015)
- Lysine biosynthesis, succinyl-DAP pathway, aspartate => lysine (M00016)
- Methionine biosynthesis, aspartate => homoserine => methionine (M00017)
- Coenzyme A biosynthesis, pantothenate => CoA (M00120)
- Ethylmalonyl pathway (M00373)
- Cobalamin biosynthesis, cobyrinate a,c-diamide => cobalamin (M00122)
- Propanoyl-CoA metabolism, propanoyl-CoA => succinyl-CoA (M00741)
- Cytochrome bc1 complex respiratory unit (M00151)
- Cytochrome c oxidase, prokaryotes (M00155)
- Betaine biosynthesis, choline => betaine (M00555)
- Glycine cleavage system (M00621)
- Assimilatory nitrate reduction, nitrate => ammonia (M00531)
- Benzoate degradation, benzoate => catechol / methylbenzoate => methylcatechol (M00551)
- Catechol ortho-cleavage, catechol => 3-oxoadipate (M00568)
- Isoleucine biosynthesis, threonine => 2-oxobutanoate => isoleucine (M00570)
- F-type ATPase, prokaryotes and chloroplasts (M00157)
- Phosphate acetyltransferase-acetate kinase pathway, acetyl-CoA => acetate (M00579)
- Leucine biosynthesis, 2-oxoisovalerate => 2-oxoisocaproate (M00432)
- Fatty acid biosynthesis, initiation (M00082)
- Fatty acid biosynthesis, elongation (M00083)
- Pyruvate oxidation, pyruvate => acetyl-CoA (M00307)
- Reductive pentose phosphate cycle (Calvin cycle) (M00165)
- CAM (Crassulacean acid metabolism), light (M00169)
- Arginine biosynthesis, ornithine => arginine (M00844)
- dTDP-L-Rha biosynthesis, Glc-1P => dTDP-L-Rha (M00793)
- Lipoic acid biosynthesis, plants and bacteria, octanoyl-ACP => dihydrolipoyl-E2/H (M00881)
- Molybdenum cofactor biosynthesis, GTP => molybdenum cofactor (M00880)
- Pyrimidine deoxyribonucleotide biosynthesis, UDP => dTTP (M00938)
- Proline degradation, proline => glutamate (M00970)
- Guanine ribonucleotide degradation, GMP => Urate (M00959)
- UDP-GlcNAc biosynthesis, prokaryotes, Fru-6P => UDP-GlcNAc (M00909)
- Adenine ribonucleotide degradation, AMP => Urate (M00958)
- Ectoine degradation, ectoine => aspartate (M00919)
- UDP-MurNAc biosynthesis, Fru-6P => UDP-MurNAc (M00995)
- GDP-L-Fuc biosynthesis, GDP-Man => GDP-L-Fuc (M01016)
- PreQ1 biosynthesis, GTP => 7-Aminomethyl-7-deazaguanine (M00988)
- GDP-L-Col biosynthesis, GDP-Man => GDP-L-Col (M01017)
- UDP-Galf biosynthesis, UDP-Glc => UDP-Galf (M01004)
- GDP-Man biosynthesis, Fru-6P => GDP-Man (M01000)

Related pathways:
- Glycolysis / Gluconeogenesis; Citrate cycle (TCA cycle); Pentose phosphate pathway; Pentose and glucuronate interconversions; Fructose and mannose metabolism; Galactose metabolism; Ascorbate and aldarate metabolism; Fatty acid biosynthesis; Fatty acid degradation; Secondary bile acid biosynthesis; Ubiquinone and other terpenoid-quinone biosynthesis; Oxidative phosphorylation; Arginine biosynthesis; Purine metabolism; Pyrimidine metabolism; Alanine, aspartate and glutamate metabolism; Glycine, serine and threonine metabolism; Monobactam biosynthesis; Cysteine and methionine metabolism; Valine, leucine and isoleucine degradation; Valine, leucine and isoleucine biosynthesis; Lysine biosynthesis; Lysine degradation; Arginine and proline metabolism; Carbapenem biosynthesis; Histidine metabolism; Tyrosine metabolism; Phenylalanine metabolism; Chlorocyclohexane and chlorobenzene degradation; Benzoate degradation; Fluorobenzoate degradation; Tryptophan metabolism; Phenylalanine, tyrosine and tryptophan biosynthesis; Novobiocin biosynthesis; beta-Alanine metabolism; Taurine and hypotaurine metabolism; Selenocompound metabolism; Cyanoamino acid metabolism; D-Amino acid metabolism; Glutathione metabolism; Starch and sucrose metabolism; Amino sugar and nucleotide sugar metabolism; Streptomycin biosynthesis; Polyketide sugar unit biosynthesis; Acarbose and validamycin biosynthesis; Lipopolysaccharide biosynthesis; O-Antigen nucleotide sugar biosynthesis; Exopolysaccharide biosynthesis; Peptidoglycan biosynthesis; Teichoic acid biosynthesis; Glycerolipid metabolism; Inositol phosphate metabolism; Glycerophospholipid metabolism; Pyruvate metabolism; Xylene degradation; Toluene degradation; Chloroalkane and chloroalkene degradation; Naphthalene degradation; Glyoxylate and dicarboxylate metabolism; Nitrotoluene degradation; Propanoate metabolism; Styrene degradation; Butanoate metabolism; C5-Branched dibasic acid metabolism; One carbon pool by folate; Methane metabolism; Carbon fixation by Calvin cycle; Other carbon fixation pathways; Thiamine metabolism; Riboflavin metabolism; Vitamin B6 metabolism; Nicotinate and nicotinamide metabolism; Pantothenate and CoA biosynthesis; Biotin metabolism; Lipoic acid metabolism; Folate biosynthesis; Porphyrin metabolism; Terpenoid backbone biosynthesis; Pinene, camphor and geraniol degradation; Nitrogen metabolism; Sulfur metabolism; Caprolactam degradation; Degradation of flavonoids; Biosynthesis of various plant secondary metabolites; Biosynthesis of siderophore group nonribosomal peptides; Biosynthesis of vancomycin group antibiotics
